Streptomycin biosynthesis in Toxoplasma gondii ME49
Subsystem of model_Tgondii_diamond (BioSystemsUM/merlinv4_paper), a genome-scale metabolic model of Toxoplasma gondii ME49. It holds 3 reactions and 3 genes.

reaction | equation | compartment | EC | gene rule | PMID
R00299__in: ATP + D-Glucose <=> ADP + D-Glucose 6-phosphate | ATP + D-Glucose <=> D-Glucose 6-phosphate + ADP | inside | 2.7.1.2, 2.7.1.1 | TGME49_265450 | -
R08639__in: D-Glucose 1-phosphate <=> D-Glucose 6-phosphate | D-Glucose 1-phosphate <=> D-Glucose 6-phosphate | inside | 5.4.2.2, 5.4.2.5 | GPM2 [TGME49_318580] | -
R01187__in: 1D-myo-Inositol 3-phosphate + H2O <=> myo-Inositol + Orthophosphate | H2O + 1D-myo-Inositol 3-phosphate <=> myo-Inositol + Orthophosphate | inside | 3.1.3.25 | TGME49_222970 | -